Microbial metabolism in diverse environments - Pipistrellus kuhlii (Kuhl's pipistrelle)
KEGG pathway pkl01120
Organism: Pipistrellus kuhlii (Kuhl's pipistrelle) (Eukaryotes > Animals > Mammals > Chiroptera)
Projected from a reference pathway through KEGG orthologs, so not all of it need apply to this organism.
Class: Pathway map

Pentose phosphate pathway (Pentose phosphate cycle) (module M00004, complete in this genome)
1) beta-D-Glucose 6-phosphate <=> D-Glucono-1,5-lactone 6-phosphate. beta-D-Glucose 6-phosphate + NADP+ <=> D-Glucono-1,5-lactone 6-phosphate + NADPH + H+ (R02736, EC 1.1.1.363, 1.1.1.49). Catalysed by glucose-6-phosphate 1-dehydrogenase: G6PD (118706401). Alternatively: beta-D-Glucose 6-phosphate + NAD+ <=> D-Glucono-1,5-lactone 6-phosphate + NADH + H+ (R10907, EC 1.1.1.363). Catalysed by glucose-6-phosphate 1-dehydrogenase: G6PD.
2) D-Glucono-1,5-lactone 6-phosphate <=> 6-Phospho-D-gluconate. D-Glucono-1,5-lactone 6-phosphate + H2O <=> 6-Phospho-D-gluconate (R02035, EC 3.1.1.31). Catalysed by 6-phosphogluconolactonase: PGLS (118725895).
3) 6-Phospho-D-gluconate <=> D-Ribulose 5-phosphate. 6-Phospho-D-gluconate + NADP+ <=> D-Ribulose 5-phosphate + CO2 + NADPH + H+ (R01528, EC 1.1.1.44). Catalysed by 6-phosphogluconate dehydrogenase: PGD (118732050). Alternatively: 6-Phospho-D-gluconate + NAD+ <=> D-Ribulose 5-phosphate + CO2 + NADH + H+ (R10221, EC 1.1.1.343). Catalysed by 6-phosphogluconate dehydrogenase: PGD.
4) D-Ribulose 5-phosphate <=> D-Xylulose 5-phosphate (R01529, EC 5.1.3.1). Catalysed by ribulose-phosphate 3-epimerase: RPE (118709026).
5) From the product of step 3: D-Ribulose 5-phosphate <=> D-Ribose 5-phosphate. D-Ribose 5-phosphate <=> D-Ribulose 5-phosphate (R01056, EC 5.3.1.6). Catalysed by ribose 5-phosphate isomerase A: RPIA (118723430).
6) D-Ribose 5-phosphate + D-Xylulose 5-phosphate <=> Sedoheptulose 7-phosphate + D-Glyceraldehyde 3-phosphate. Sedoheptulose 7-phosphate + D-Glyceraldehyde 3-phosphate <=> D-Ribose 5-phosphate + D-Xylulose 5-phosphate (R01641, EC 2.2.1.1). Catalysed by transketolase: TKTL1 (118706452), TKTL2 (118711693), TKT (118715128).
7) Sedoheptulose 7-phosphate + D-Glyceraldehyde 3-phosphate <=> D-Erythrose 4-phosphate + D-Fructose 6-phosphate (R08575, EC 2.2.1.2). Catalysed by transaldolase: TALDO1 (118717954), 118729498.
8) D-Erythrose 4-phosphate + D-Xylulose 5-phosphate <=> D-Fructose 6-phosphate + D-Glyceraldehyde 3-phosphate. D-Fructose 6-phosphate + D-Glyceraldehyde 3-phosphate <=> D-Erythrose 4-phosphate + D-Xylulose 5-phosphate (R01067, EC 2.2.1.1). Catalysed by transketolase: TKTL1, TKTL2, TKT.
9) D-Fructose 6-phosphate <=> alpha-D-Glucose 6-phosphate. alpha-D-Glucose 6-phosphate <=> D-Fructose 6-phosphate (R13199, EC 5.3.1.9). Catalysed by glucose-6-phosphate isomerase: GPI (118720816).
10) alpha-D-Glucose 6-phosphate <=> beta-D-Glucose 6-phosphate (R02739, EC 5.3.1.9). Catalysed by glucose-6-phosphate isomerase: GPI.

Reductive pentose phosphate cycle (Calvin cycle) (module M00165, partly present)
1) CO2 + D-Ribulose 1,5-bisphosphate <=> 3-Phospho-D-glycerate. Reaction R00024. No gene is listed for this step.
2) 3-Phospho-D-glycerate <=> 3-Phospho-D-glyceroyl phosphate. ATP + 3-Phospho-D-glycerate <=> ADP + 3-Phospho-D-glyceroyl phosphate (R01512, EC 2.7.2.3). Catalysed by phosphoglycerate kinase: PGK2 (118705810), PGK1 (118719952).
3) 3-Phospho-D-glyceroyl phosphate <=> D-Glyceraldehyde 3-phosphate. D-Glyceraldehyde 3-phosphate + Orthophosphate + NAD+ <=> 3-Phospho-D-glyceroyl phosphate + NADH + H+ (R01061, EC 1.2.1.12). Catalysed by glyceraldehyde 3-phosphate dehydrogenase (phosphorylating): GAPDH (118728688), 118730754.
4) D-Glyceraldehyde 3-phosphate <=> Glycerone phosphate (R01015, EC 5.3.1.1). Catalysed by triosephosphate isomerase (TIM): TPI1 (118730184).
5) D-Glyceraldehyde 3-phosphate + Glycerone phosphate <=> D-Fructose 1,6-bisphosphate. D-Fructose 1,6-bisphosphate <=> Glycerone phosphate + D-Glyceraldehyde 3-phosphate (R01068, EC 4.1.2.13). Catalysed by fructose-bisphosphate aldolase, class I: ALDOC (118702608), ALDOA (118704884), ALDOB (118716244).
6) D-Fructose 1,6-bisphosphate <=> D-Fructose 6-phosphate. D-Fructose 1,6-bisphosphate + H2O <=> D-Fructose 6-phosphate + Orthophosphate (R00762, EC 3.1.3.11). Catalysed by fructose-1,6-bisphosphatase I: FBP1 (118732233), FBP2 (118732241).
7) D-Fructose 6-phosphate + D-Glyceraldehyde 3-phosphate <=> D-Erythrose 4-phosphate + D-Xylulose 5-phosphate. Reaction R01067 (TKTL1, TKTL2, TKT), as in step 8 of module M00004.
8) D-Erythrose 4-phosphate + Glycerone phosphate <=> Sedoheptulose 1,7-bisphosphate. Sedoheptulose 1,7-bisphosphate <=> Glycerone phosphate + D-Erythrose 4-phosphate (R01829, EC 4.1.2.13). Catalysed by fructose-bisphosphate aldolase, class I: ALDOC, ALDOA, ALDOB.
9) From the product of step 7: D-Erythrose 4-phosphate + D-Fructose 6-phosphate <=> Sedoheptulose 7-phosphate + D-Glyceraldehyde 3-phosphate. Reaction R08575 (TALDO1, 118729498), as in step 7 of module M00004.
10) From the product of step 8: Sedoheptulose 1,7-bisphosphate <=> Sedoheptulose 7-phosphate. Reaction R01845. No gene is listed for this step.
11) Sedoheptulose 7-phosphate + D-Glyceraldehyde 3-phosphate <=> D-Ribose 5-phosphate + D-Xylulose 5-phosphate. Reaction R01641 (TKTL1, TKTL2, TKT), as in step 6 of module M00004.
12) D-Ribose 5-phosphate <=> D-Ribulose 5-phosphate. Reaction R01056 (RPIA), as in step 5 of module M00004.
13) From the product of step 11: D-Xylulose 5-phosphate <=> D-Ribulose 5-phosphate. Reaction R01529 (RPE), as in step 4 of module M00004.
14) D-Ribulose 5-phosphate <=> D-Ribulose 1,5-bisphosphate. Reaction R01523. No gene is listed for this step.

Further reactions
* Acetyl-CoA <=> Malonyl-CoA. ATP + Acetyl-CoA + HCO3- <=> ADP + Orthophosphate + Malonyl-CoA (R00742, EC 6.4.1.2). Catalysed by acetyl-CoA carboxylase / biotin carboxylase 2: ACACB (118725382); acetyl-CoA carboxylase / biotin carboxylase 1: ACACA (118726635).
* 3-Hydroxypropionyl-CoA <=> Propenoyl-CoA. 3-Hydroxypropionyl-CoA <=> Propenoyl-CoA + H2O (R03045, EC 4.2.1.17). Catalysed by enoyl-CoA hydratase: ECHS1 (118719554); enoyl-CoA hydratase / 3-hydroxyacyl-CoA dehydrogenase / 3,2-trans-enoyl-CoA isomerase: EHHADH (118723609); enoyl-CoA hydratase / long-chain 3-hydroxyacyl-CoA dehydrogenase: HADHA (118717224).
* Propanoyl-CoA <=> (S)-Methylmalonyl-CoA. ATP + Propanoyl-CoA + HCO3- <=> ADP + Orthophosphate + (S)-Methylmalonyl-CoA (R01859, EC 6.4.1.3). Catalysed by propionyl-CoA carboxylase alpha subunit: PCCA (118728277); propionyl-CoA carboxylase beta subunit: PCCB (118715310).
* (S)-Methylmalonyl-CoA <=> (R)-Methylmalonyl-CoA. (R)-Methylmalonyl-CoA <=> (S)-Methylmalonyl-CoA (R02765, EC 5.1.99.1). Catalysed by methylmalonyl-CoA/ethylmalonyl-CoA epimerase: MCEE (118717031).
* (R)-Methylmalonyl-CoA <=> Succinyl-CoA (R00833, EC 5.4.99.2). Catalysed by methylmalonyl-CoA mutase: MMUT (118705286).
* Succinate <=> Fumarate. Quinone + Succinate <=> Hydroquinone + Fumarate (R02164, EC 1.3.5.1). Catalysed by succinate dehydrogenase (ubiquinone) flavoprotein subunit: SDHA (118703013); succinate dehydrogenase (ubiquinone) iron-sulfur subunit: SDHB (118723185); succinate dehydrogenase (ubiquinone) cytochrome b560 subunit: SDHC (118716881), 118717411; succinate dehydrogenase (ubiquinone) membrane anchor subunit: SDHD (118713049), 118730436.
* Fumarate <=> (S)-Malate. (S)-Malate <=> Fumarate + H2O (R01082, EC 4.2.1.2). Catalysed by fumarate hydratase, class II: FH (118710308).
* Crotonoyl-CoA <=> (S)-3-Hydroxybutanoyl-CoA. (S)-3-Hydroxybutanoyl-CoA <=> Crotonoyl-CoA + H2O (R03026, EC 4.2.1.17). Catalysed by enoyl-CoA hydratase: ECHS1; enoyl-CoA hydratase / 3-hydroxyacyl-CoA dehydrogenase / 3,2-trans-enoyl-CoA isomerase: EHHADH; enoyl-CoA hydratase / long-chain 3-hydroxyacyl-CoA dehydrogenase: HADHA.
* (S)-3-Hydroxybutanoyl-CoA <=> Acetoacetyl-CoA. (S)-3-Hydroxybutanoyl-CoA + NAD+ <=> Acetoacetyl-CoA + NADH + H+ (R01975, EC 1.1.1.35). Catalysed by 3-hydroxyacyl-CoA dehydrogenase: HADH (118702928); enoyl-CoA hydratase / 3-hydroxyacyl-CoA dehydrogenase / 3,2-trans-enoyl-CoA isomerase: EHHADH.
* Acetoacetyl-CoA <=> Acetyl-CoA. 2 Acetyl-CoA <=> CoA + Acetoacetyl-CoA (R00238, EC 2.3.1.9). Catalysed by acetyl-CoA C-acetyltransferase: ACAT2 (118705890), ACAT1 (118712933).
* Pyruvate <=> Oxaloacetate. ATP + Pyruvate + HCO3- <=> ADP + Orthophosphate + Oxaloacetate (R00344, EC 6.4.1.1). Catalysed by pyruvate carboxylase: PC (118706974).
* Oxaloacetate <=> (S)-Malate. (S)-Malate + NAD+ <=> Oxaloacetate + NADH + H+ (R00342, EC 1.1.1.37). Catalysed by malate dehydrogenase: MDH1 (118717425); malate dehydrogenase: MDH2 (118703303).
* 2-Oxoglutarate <=> Isocitrate. Isocitrate + NADP+ <=> 2-Oxoglutarate + CO2 + NADPH + H+ (R00267, EC 1.1.1.42). Catalysed by isocitrate dehydrogenase: IDH2 (118706344), IDH1 (118709989).
* Isocitrate <=> cis-Aconitate. Isocitrate <=> cis-Aconitate + H2O (R01900, EC 4.2.1.3). Catalysed by aconitate hydratase: ACO2 (118729156), ACO1 (118732201).
* cis-Aconitate <=> Citrate. Citrate <=> cis-Aconitate + H2O (R01325, EC 4.2.1.3). Catalysed by aconitate hydratase: ACO2, ACO1.
* Citrate <=> Acetyl-CoA. ATP + Citrate + CoA <=> ADP + Orthophosphate + Acetyl-CoA + Oxaloacetate (R00352, EC 2.3.3.8). Catalysed by ATP citrate (pro-S)-lyase: ACLY (118726558).
* (2S)-Ethylmalonyl-CoA <=> (2R)-Ethylmalonyl-CoA (R09979, EC 5.1.99.1). Catalysed by methylmalonyl-CoA/ethylmalonyl-CoA epimerase: MCEE.
* Oxaloacetate + Acetyl-CoA <=> Citrate. Citrate + CoA <=> Acetyl-CoA + H2O + Oxaloacetate (R00351, EC 2.3.3.1). Catalysed by citrate synthase: CS (118728628), 118731205.
* Isocitrate <=> Oxalosuccinate. Isocitrate + NADP+ <=> Oxalosuccinate + NADPH + H+ (R01899, EC 1.1.1.42). Catalysed by isocitrate dehydrogenase: IDH2, IDH1.
* Oxalosuccinate <=> 2-Oxoglutarate. Oxalosuccinate <=> 2-Oxoglutarate + CO2 (R00268, EC 1.1.1.42). Catalysed by isocitrate dehydrogenase: IDH2, IDH1.
* 2-Oxoglutarate <=> L-Glutamate. L-Glutamate + NADP+ + H2O <=> 2-Oxoglutarate + Ammonia + NADPH + H+ (R00248, EC 1.4.1.3). Catalysed by glutamate dehydrogenase (NAD(P)+): 118713069, GLUD1 (118732142).
* Glutaryl-CoA <=> Crotonoyl-CoA. Glutaryl-CoA + Electron-transferring flavoprotein <=> Crotonoyl-CoA + Reduced electron-transferring flavoprotein + CO2 (R02488, EC 1.3.8.6). Catalysed by glutaryl-CoA dehydrogenase: GCDH (118710373).
* L-2-Aminoadipate <=> 2-Oxoadipate. L-2-Aminoadipate + 2-Oxoglutarate <=> 2-Oxoadipate + L-Glutamate (R01939, EC 2.6.1.39). Catalysed by kynurenine/2-aminoadipate aminotransferase: AADAT (118711237).
* Glycine <=> L-Serine. 5,10-Methylenetetrahydrofolate + Glycine + H2O <=> Tetrahydrofolate + L-Serine (R00945, EC 2.1.2.1). Catalysed by glycine hydroxymethyltransferase: SHMT1 (118726739), SHMT2 (118728912).
* L-Serine <=> Hydroxypyruvate. L-Serine + Glyoxylate <=> Hydroxypyruvate + Glycine (R00588, EC 2.6.1.45). Catalysed by alanine-glyoxylate transaminase / serine-glyoxylate transaminase / serine-pyruvate transaminase: AGXT (118709986).
* Hydroxypyruvate <=> D-Glycerate. D-Glycerate + NAD+ <=> Hydroxypyruvate + NADH + H+ (R01388, EC 1.1.1.81). Catalysed by glyoxylate/hydroxypyruvate reductase: GRHPR (118716312).
* D-Glycerate <=> 2-Phospho-D-glycerate. D-Glycerate + ATP <=> 2-Phospho-D-glycerate + ADP (R08572, EC 2.7.1.165). Catalysed by glycerate 2-kinase: GLYCTK (118715160).
* 2-Phospho-D-glycerate <=> Phosphoenolpyruvate. 2-Phospho-D-glycerate <=> Phosphoenolpyruvate + H2O (R00658, EC 4.2.1.11). Catalysed by enolase 1/2/3: ENO3 (118727006), ENO2 (118730179), ENO1 (118731993).
* 5-Carboxy-2-pentenoyl-CoA <=> (3S)-3-Hydroxyadipyl-CoA. 5-Carboxy-2-pentenoyl-CoA + H2O <=> (3S)-3-Hydroxyadipyl-CoA (R06942, EC 4.2.1.17). Catalysed by enoyl-CoA hydratase: ECHS1; enoyl-CoA hydratase / 3-hydroxyacyl-CoA dehydrogenase / 3,2-trans-enoyl-CoA isomerase: EHHADH; enoyl-CoA hydratase / long-chain 3-hydroxyacyl-CoA dehydrogenase: HADHA.
* (3S)-3-Hydroxyadipyl-CoA <=> 3-Oxoadipyl-CoA. (3S)-3-Hydroxyadipyl-CoA + NAD+ <=> 3-Oxoadipyl-CoA + NADH + H+ (R06941, EC 1.1.1.35). Catalysed by 3-hydroxyacyl-CoA dehydrogenase: HADH; enoyl-CoA hydratase / 3-hydroxyacyl-CoA dehydrogenase / 3,2-trans-enoyl-CoA isomerase: EHHADH.
* Oxaloacetate <=> L-Aspartate. L-Aspartate + 2-Oxoglutarate <=> Oxaloacetate + L-Glutamate (R00355, EC 2.6.1.1). Catalysed by aspartate aminotransferase, cytoplasmic: GOT1 (118719389), GOT1L1 (118729716); aspartate aminotransferase, mitochondrial: GOT2 (118720406).
* Pyruvate <=> L-Alanine. L-Alanine + 2-Oxoglutarate <=> Pyruvate + L-Glutamate (R00258, EC 2.6.1.2). Catalysed by alanine transaminase: GPT (118710158), GPT2 (118719742).
* Acetate <=> Acetyl-CoA. ATP + Acetate + CoA <=> AMP + Diphosphate + Acetyl-CoA (R00235, EC 6.2.1.1). Catalysed by acetyl-CoA synthetase: ACSS2 (118707348), ACSS1 (118707719).
* Formate + Tetrahydrofolate <=> 10-Formyltetrahydrofolate. Tetrahydrofolate + Formate + ATP <=> ADP + Orthophosphate + 10-Formyltetrahydrofolate (R00943, EC 6.3.4.3). Catalysed by methylenetetrahydrofolate dehydrogenase (NADP+) / methenyltetrahydrofolate cyclohydrolase / formyltetrahydrofolate synthetase: MTHFD1 (118716826).
* 10-Formyltetrahydrofolate <=> 5,10-Methenyltetrahydrofolate. 5,10-Methenyltetrahydrofolate + H2O <=> 10-Formyltetrahydrofolate + H+ (R01655, EC 3.5.4.9). Catalysed by methylenetetrahydrofolate dehydrogenase (NADP+) / methenyltetrahydrofolate cyclohydrolase / formyltetrahydrofolate synthetase: MTHFD1.
* 5,10-Methenyltetrahydrofolate <=> 5,10-Methylenetetrahydrofolate. 5,10-Methylenetetrahydrofolate + NADP+ <=> 5,10-Methenyltetrahydrofolate + NADPH (R01220, EC 1.5.1.5). Catalysed by methylenetetrahydrofolate dehydrogenase (NADP+) / methenyltetrahydrofolate cyclohydrolase / formyltetrahydrofolate synthetase: MTHFD1.
* (2R)-3-Sulfolactate <=> 3-Sulfopyruvate. (2R)-3-Sulfolactate + NAD+ <=> 3-Sulfopyruvate + NADH + H+ (R07136, EC 1.1.1.37). Catalysed by malate dehydrogenase: MDH1; malate dehydrogenase: MDH2.
* 3-Oxopropanoate <=> Acetyl-CoA. 3-Oxopropanoate + CoA + NAD+ <=> Acetyl-CoA + CO2 + NADH + H+ (R00705, EC 1.2.1.18, 1.2.1.27). Catalysed by malonate-semialdehyde dehydrogenase (acetylating) / methylmalonate-semialdehyde dehydrogenase: ALDH6A1 (118715380).
* 3-Oxopropanoate <=> Acetyl-CoA. 3-Oxopropanoate + CoA + NADP+ <=> Acetyl-CoA + CO2 + NADPH + H+ (R00706, EC 1.2.1.18). Catalysed by malonate-semialdehyde dehydrogenase (acetylating) / methylmalonate-semialdehyde dehydrogenase: ALDH6A1.
* Glycerone <=> Glycerone phosphate. ATP + Glycerone <=> ADP + Glycerone phosphate (R01011, EC 2.7.1.29). Catalysed by triose/dihydroxyacetone kinase / FAD-AMP lyase (cyclizing): TKFC (118707307).
* D-Fructose 6-phosphate <=> D-Fructose 1,6-bisphosphate. ATP + D-Fructose 6-phosphate <=> ADP + D-Fructose 1,6-bisphosphate (R00756, EC 2.7.1.11). Catalysed by 6-phosphofructokinase 1: PFKP (118702396), PFKL (118723219), PFKM (118730893).
* (S)-Malate <=> Pyruvate + CO2. (S)-Malate + NADP+ <=> Pyruvate + CO2 + NADPH + H+ (R00216, EC 1.1.1.40). Catalysed by malate dehydrogenase (oxaloacetate-decarboxylating)(NADP+): ME1 (118705754), ME3 (118712895).
* Sulfate <=> Adenylyl sulfate. ATP + Sulfate <=> Diphosphate + Adenylyl sulfate (R00529, EC 2.7.7.4). Catalysed by 3'-phosphoadenosine 5'-phosphosulfate synthase: PAPSS1 (118703024), PAPSS2 (118719257).
* Adenylyl sulfate <=> 3'-Phosphoadenylyl sulfate. ATP + Adenylyl sulfate <=> ADP + 3'-Phosphoadenylyl sulfate (R00509, EC 2.7.1.25). Catalysed by 3'-phosphoadenosine 5'-phosphosulfate synthase: PAPSS1, PAPSS2.
* Acetaldehyde <=> Acetate. Acetaldehyde + NAD+ + H2O <=> Acetate + NADH + H+ (R00710, EC 1.2.1.3). Catalysed by aldehyde dehydrogenase (NAD+): ALDH16A1 (118712187), 118715078, ALDH1B1 (118716297), ALDH2 (118725462), ALDH3A2 (118726827); aldehyde dehydrogenase family 9 member A1: ALDH9A1 (118721740); aldehyde dehydrogenase family 7 member A1: ALDH7A1 (118702745).
* Acetaldehyde <=> Acetate. Acetaldehyde + NADP+ + H2O <=> Acetate + NADPH + H+ (R00711, EC 1.2.1.5). Catalysed by aldehyde dehydrogenase (NAD(P)+): 118706852, 118706853, ALDH3A1 (118726828).
* Ethylene oxide <=> Ethylene glycol. Ethylene oxide + H2O <=> Ethylene glycol (R05842, EC 3.3.2.10). Catalysed by soluble epoxide hydrolase / lipid-phosphate phosphatase: EPHX2 (118710951).
* Glycolate <=> Glyoxylate. Glycolate + NADP+ <=> Glyoxylate + NADPH + H+ (R00465, EC 1.1.1.79). Catalysed by glyoxylate/hydroxypyruvate reductase: GRHPR.
* Glycolate <=> Glyoxylate. Glycolate + Oxygen <=> Glyoxylate + Hydrogen peroxide (R00475, EC 1.1.3.15). Catalysed by (S)-2-hydroxy-acid oxidase: HAO1 (118707602), HAO2 (118727132).
* Succinate <=> Succinyl-CoA. ITP + Succinate + CoA <=> IDP + Orthophosphate + Succinyl-CoA (R00727, EC 6.2.1.4). Catalysed by succinyl-CoA synthetase alpha subunit: SUCLG1 (118717787); succinyl-CoA synthetase beta subunit: SUCLG2 (118715028), SUCLA2 (118729125).
* Fumarate + Acetoacetate <=> 4-Fumarylacetoacetate. Acetoacetate + Fumarate <=> 4-Fumarylacetoacetate + H2O (R01364, EC 3.7.1.2). Catalysed by fumarylacetoacetase: FAH (118718003).
* Pyruvate <=> Phosphoenolpyruvate. ATP + Pyruvate <=> ADP + Phosphoenolpyruvate (R00200, EC 2.7.1.40). Catalysed by pyruvate kinase: 118725984, PKM (118729440).
* Pyruvate <=> Acetyl-CoA. Pyruvate + CoA + NAD+ <=> Acetyl-CoA + CO2 + NADH + H+ (R00209, EC 1.2.1.104). Catalysed by pyruvate dehydrogenase E1 component subunit alpha: PDHA2 (118708235), PDHA1 (118719823); pyruvate dehydrogenase E1 component subunit beta: PDHB (118715074); dihydrolipoyl dehydrogenase: DLD (118714433); pyruvate dehydrogenase E2 component (dihydrolipoyllysine-residue acetyltransferase): DLAT (118713043).
* Succinate semialdehyde <=> Succinate. Succinate semialdehyde + NAD+ + H2O <=> Succinate + NADH + H+ (R00713, EC 1.2.1.24). Catalysed by succinate-semialdehyde dehydrogenase: ALDH5A1 (118727097).
* Oxaloacetate <=> Phosphoenolpyruvate. GTP + Oxaloacetate <=> GDP + Phosphoenolpyruvate + CO2 (R00431, EC 4.1.1.32). Catalysed by phosphoenolpyruvate carboxykinase (GTP): PCK1 (118707967), PCK2 (118725631).
* Oxaloacetate <=> Phosphoenolpyruvate. ITP + Oxaloacetate <=> IDP + Phosphoenolpyruvate + CO2 (R00726, EC 4.1.1.32). Catalysed by phosphoenolpyruvate carboxykinase (GTP): PCK1, PCK2.
* L-Glutamate <=> 2-Oxoglutarate. L-Glutamate + NAD+ + H2O <=> 2-Oxoglutarate + Ammonia + NADH + H+ (R00243, EC 1.4.1.3). Catalysed by glutamate dehydrogenase (NAD(P)+): 118713069, GLUD1.
* 2-Oxoglutarate <=> Succinyl-CoA. 2-Oxoglutarate + CoA + NAD+ <=> Succinyl-CoA + CO2 + NADH + H+ (R08549, EC 1.2.1.105). Catalysed by 2-oxoglutarate dehydrogenase E1 component: OGDH (118717984), OGDHL (118732161); dihydrolipoyl dehydrogenase: DLD; 2-oxoglutarate dehydrogenase E2 component (dihydrolipoamide succinyltransferase): DLST (118715278).
* L-Glutamate <=> 4-Aminobutanoate. L-Glutamate <=> 4-Aminobutanoate + CO2 (R00261, EC 4.1.1.15). Catalysed by glutamate decarboxylase: GAD1 (118709640), GAD2 (118731576).
* 4-Aminobutanoate <=> Succinate semialdehyde. 4-Aminobutanoate + 2-Oxoglutarate <=> Succinate semialdehyde + L-Glutamate (R01648, EC 2.6.1.19). Catalysed by 4-aminobutyrate aminotransferase / (S)-3-amino-2-methylpropionate transaminase: ABAT (118703105).
* L-Glutamate <=> L-Glutamyl-tRNA(Glu). tRNA(Glu) + L-Glutamate + ATP <=> L-Glutamyl-tRNA(Glu) + Diphosphate + AMP (R05578, EC 6.1.1.17). Catalysed by glutamyl-tRNA synthetase: EARS2 (118731591); bifunctional glutamyl/prolyl-tRNA synthetase: EPRS1 (118727695).
* 5-Aminolevulinate <=> Porphobilinogen. 2 5-Aminolevulinate <=> Porphobilinogen + 2 H2O (R00036, EC 4.2.1.24). Catalysed by porphobilinogen synthase: ALAD (118716149).
* Porphobilinogen <=> Hydroxymethylbilane. 4 Porphobilinogen + H2O <=> Hydroxymethylbilane + 4 Ammonia (R00084, EC 2.5.1.61). Catalysed by hydroxymethylbilane synthase: HMBS (118710610).
* Hydroxymethylbilane <=> Uroporphyrinogen III. Hydroxymethylbilane <=> Uroporphyrinogen III + H2O (R03165, EC 4.2.1.75). Catalysed by uroporphyrinogen-III synthase: UROS (118719593).
* Isocitrate <=> 2-Oxoglutarate. Isocitrate + NAD+ <=> 2-Oxoglutarate + CO2 + NADH + H+ (R00709, EC 1.1.1.41). Catalysed by isocitrate dehydrogenase (NAD+): IDH3B (118708208), IDH3G (118714709), IDH3A (118719739).
* 3-Phospho-D-glycerate <=> 3-Phosphonooxypyruvate. 3-Phospho-D-glycerate + NAD+ <=> 3-Phosphonooxypyruvate + NADH + H+ (R01513, EC 1.1.1.95). Catalysed by D-3-phosphoglycerate dehydrogenase / 2-oxoglutarate reductase: PHGDH (118727128).
* D-Ribose 5-phosphate <=> 5-Phospho-alpha-D-ribose 1-diphosphate. ATP + D-Ribose 5-phosphate <=> AMP + 5-Phospho-alpha-D-ribose 1-diphosphate (R01049, EC 2.7.6.1). Catalysed by ribose-phosphate pyrophosphokinase: 118712557, 118715336, PRPS2 (118719871), 118728674, PRPS1 (118731879).
* L-Pipecolate <=> (S)-2,3,4,5-Tetrahydropyridine-2-carboxylate. L-Pipecolate + Oxygen <=> (S)-2,3,4,5-Tetrahydropyridine-2-carboxylate + Hydrogen peroxide (R02204, EC 1.5.3.7). Catalysed by sarcosine oxidase / L-pipecolate oxidase: PIPOX (118702596).
* L-2-Aminoadipate 6-semialdehyde <=> L-2-Aminoadipate. L-2-Aminoadipate 6-semialdehyde + NAD+ + H2O <=> L-2-Aminoadipate + NADH + H+ (R03102, EC 1.2.1.31). Catalysed by aldehyde dehydrogenase family 7 member A1: ALDH7A1.
* L-2-Aminoadipate 6-semialdehyde <=> L-2-Aminoadipate. L-2-Aminoadipate 6-semialdehyde + NADP+ + H2O <=> L-2-Aminoadipate + NADPH + H+ (R03103, EC 1.2.1.31). Catalysed by aldehyde dehydrogenase family 7 member A1: ALDH7A1.
* L-Serine <=> 5,10-Methylenetetrahydromethanopterin. L-Serine + 5,6,7,8-Tetrahydromethanopterin <=> 5,10-Methylenetetrahydromethanopterin + Glycine + H2O (R09099, EC 2.1.2.1). Catalysed by glycine hydroxymethyltransferase: SHMT1, SHMT2.
* 2-Phospho-D-glycerate <=> 3-Phospho-D-glycerate (R01518, EC 5.4.2.11). Catalysed by 2,3-bisphosphoglycerate-dependent phosphoglycerate mutase: PGAM2 (118717995), PGAM1 (118719358); bisphosphoglycerate/phosphoglycerate mutase: BPGM (118713079).
* alpha-D-Glucose 6-phosphate <=> beta-D-Fructose 6-phosphate (R02740, EC 5.3.1.9). Catalysed by glucose-6-phosphate isomerase: GPI.
* Homogentisate <=> 4-Maleylacetoacetate. Homogentisate + Oxygen <=> 4-Maleylacetoacetate (R02519, EC 1.13.11.5). Catalysed by homogentisate 1,2-dioxygenase: HGD (118724694).
* 4-Maleylacetoacetate <=> 4-Fumarylacetoacetate (R03181, EC 5.2.1.2). Catalysed by maleylacetoacetate isomerase: 118711306, GSTZ1 (118714941).
* 3-Fumarylpyruvate <=> Fumarate + Pyruvate. 3-Fumarylpyruvate + H2O <=> Fumarate + Pyruvate (R01085, EC 3.7.1.5). Catalysed by acylpyruvate hydrolase: FAHD1 (118703879).
* Gentisate aldehyde <=> 2,5-Dihydroxybenzoate. 2,5-Dihydroxybenzoate + Hydrogen peroxide <=> Gentisate aldehyde + Oxygen + H2O (R02657, EC 1.2.3.1). Catalysed by aldehyde oxidase: 118709128, 118709266.
* S-(Hydroxymethyl)glutathione <=> S-Formylglutathione. S-(Hydroxymethyl)glutathione + NAD+ <=> S-Formylglutathione + NADH + H+ (R06983, EC 1.1.1.284). Catalysed by S-(hydroxymethyl)glutathione dehydrogenase / alcohol dehydrogenase: 118703748, 118724133.
* S-Formylglutathione <=> Formate. S-Formylglutathione + H2O <=> Formate + Glutathione (R00527, EC 3.1.2.12). Catalysed by S-formylglutathione hydrolase: ESD (118729414).
* 5-Methyltetrahydrofolate <=> 5,10-Methylenetetrahydrofolate. 5-Methyltetrahydrofolate + NADP+ <=> 5,10-Methylenetetrahydrofolate + NADPH + H+ (R01224, EC 1.5.1.53). Catalysed by methylenetetrahydrofolate reductase (NADPH): MTHFR (118732048).
* D-Gluconic acid <=> 6-Phospho-D-gluconate. ATP + D-Gluconic acid <=> ADP + 6-Phospho-D-gluconate (R01737, EC 2.7.1.12). Catalysed by gluconokinase: IDNK (118716450).
* Urate <=> 5-Hydroxyisourate. Urate + Oxygen + H2O <=> 5-Hydroxyisourate + Hydrogen peroxide (R02106, EC 1.7.3.3). Catalysed by urate oxidase: 118722346.
* 5-Hydroxyisourate <=> 5-Hydroxy-2-oxo-4-ureido-2,5-dihydro-1H-imidazole-5-carboxylate. 5-Hydroxyisourate + H2O <=> 5-Hydroxy-2-oxo-4-ureido-2,5-dihydro-1H-imidazole-5-carboxylate (R06601, EC 3.5.2.17). Catalysed by 5-hydroxyisourate hydrolase: 118710186, 118710199.
* Allantoate <=> (S)-Ureidoglycolate + Urea. Allantoate + H2O <=> (S)-Ureidoglycolate + Urea (R02422, EC 3.5.3.4). Catalysed by allantoicase: ALLC (118714849).
* Ammonia <=> L-Glutamine. ATP + L-Glutamate + Ammonia <=> ADP + Orthophosphate + L-Glutamine (R00253, EC 6.3.1.2). Catalysed by glutamine synthetase: GLUL (118721786).
* 1,3,7-Trimethyluric acid <=> 3,6,8-Trimethylallantoin. 1,3,7-Trimethyluric acid + Oxygen + 2 H2O <=> 3,6,8-Trimethylallantoin + CO2 + Hydrogen peroxide (R07981, EC 1.7.3.3). Catalysed by urate oxidase: 118722346.
* 3'-Phosphoadenylyl sulfate <=> Adenylyl sulfate. 3'-Phosphoadenylyl sulfate + H2O <=> Adenylyl sulfate + Orthophosphate (R00508, EC 3.1.3.7). Catalysed by 3'(2'), 5'-bisphosphate nucleotidase: BPNT1 (118727700); Golgi-resident PAP phosphatase: BPNT2 (118718283).
* Sulfite <=> Sulfate. Sulfite + Oxygen + H2O <=> Sulfate + Hydrogen peroxide (R00533, EC 1.8.3.1). Catalysed by sulfite oxidase: SUOX (118728260).
* Hydrogen sulfide <=> S-Sulfanylglutathione. Hydrogen sulfide + Glutathione + Quinone <=> S-Sulfanylglutathione + Hydroquinone (R11929, EC 1.8.5.8). Catalysed by eukaryotic sulfide quinone oxidoreductase: SQOR (118721856).
* S-Sulfanylglutathione <=> Sulfite. S-Sulfanylglutathione + Oxygen + H2O <=> Glutathione + Sulfite (R08678, EC 1.13.11.18). Catalysed by sulfur dioxygenase: ETHE1 (118713941).
* Methanethiol <=> Hydrogen sulfide. Methanethiol + Oxygen + H2O <=> Hydrogen sulfide + Formaldehyde + Hydrogen peroxide (R01851, EC 1.8.3.4). Catalysed by methanethiol oxidase: SELENBP1 (118727279).
* Thiosulfate <=> Sulfite. Thiosulfate + Cyanide ion <=> Sulfite + Thiocyanate (R01931, EC 2.8.1.1). Catalysed by thiosulfate/3-mercaptopyruvate sulfurtransferase: MPST (118728847), TST (118728848).
* Carbamoyl phosphate <=> Ammonia + CO2. 2 ATP + Ammonia + CO2 + H2O <=> 2 ADP + Orthophosphate + Carbamoyl phosphate (R00149, EC 6.3.4.16). Catalysed by carbamoyl-phosphate synthase (ammonia): CPS1 (118709020).
* D-Glucose 1-phosphate <=> UDP-glucose. UTP + D-Glucose 1-phosphate <=> Diphosphate + UDP-glucose (R00289, EC 2.7.7.9). Catalysed by UTP--glucose-1-phosphate uridylyltransferase: UGP2 (118717427).
* UDP-glucose <=> UDP-glucuronate. UDP-glucose + H2O + 2 NAD+ <=> UDP-glucuronate + 2 NADH + 2 H+ (R00286, EC 1.1.1.22). Catalysed by UDPglucose 6-dehydrogenase: UGDH (118707675).
* O-Phospho-L-serine <=> L-Serine. O-Phospho-L-serine + H2O <=> L-Serine + Orthophosphate (R00582, EC 3.1.3.3). Catalysed by phosphoserine phosphatase: PSPH (118702922).
* Ethanol <=> Acetaldehyde. Ethanol + NADP+ <=> Acetaldehyde + NADPH + H+ (R00746, EC 1.1.1.2). Catalysed by alcohol dehydrogenase (NADP+): AKR1A1 (118723856).
* Ethanol <=> Acetaldehyde. Ethanol + NAD+ <=> Acetaldehyde + NADH + H+ (R00754, EC 1.1.1.1). Catalysed by S-(hydroxymethyl)glutathione dehydrogenase / alcohol dehydrogenase: 118703748, 118724133.
* D-Fructose <=> D-Fructose 1-phosphate. ATP + D-Fructose <=> ADP + D-Fructose 1-phosphate (R00866, EC 2.7.1.3). Catalysed by ketohexokinase: KHK (118717199).
* D-Fructose 1-phosphate <=> Glycerone phosphate. D-Fructose 1-phosphate <=> Glycerone phosphate + D-Glyceraldehyde (R02568, EC 4.1.2.13). Catalysed by fructose-bisphosphate aldolase, class I: ALDOC, ALDOA, ALDOB.
* alpha-D-Glucose <=> beta-D-Glucose (R01602, EC 5.1.3.3). Catalysed by aldose 1-epimerase: GALM (118717258).
* D-Glucono-1,5-lactone <=> D-Gluconic acid. D-Glucono-1,5-lactone + H2O <=> D-Gluconic acid (R01519, EC 3.1.1.17). Catalysed by gluconolactonase: RGN (118731781).
* beta-D-Glucose <=> beta-D-Glucose 6-phosphate. ATP + beta-D-Glucose <=> ADP + beta-D-Glucose 6-phosphate (R01600, EC 2.7.1.1, 2.7.1.2). Catalysed by hexokinase: HK3 (118711850), HK2 (118717581), HKDC1 (118719161), HK1 (118719162); glucokinase: GCK (118717989).
* beta-D-Glucose <=> beta-D-Glucose 6-phosphate. beta-D-Glucose + ADP <=> beta-D-Glucose 6-phosphate + AMP (R09086, EC 2.7.1.147). Catalysed by ADP-dependent glucokinase: ADPGK (118729279).
* alpha-D-Glucose <=> alpha-D-Glucose 6-phosphate. ATP + alpha-D-Glucose <=> ADP + alpha-D-Glucose 6-phosphate (R01786, EC 2.7.1.1, 2.7.1.2). Catalysed by hexokinase: HK3, HK2, HKDC1, HK1; glucokinase: GCK.
* alpha-D-Glucose <=> alpha-D-Glucose 6-phosphate. alpha-D-Glucose + ADP <=> alpha-D-Glucose 6-phosphate + AMP (R09085, EC 2.7.1.147). Catalysed by ADP-dependent glucokinase: ADPGK.
* D-Glucose 1-phosphate <=> alpha-D-Glucose 6-phosphate (R00959, EC 5.4.2.2). Catalysed by phosphoglucomutase: PGM1 (118723201); phosphoglucomutase / phosphopentomutase: PGM2 (118707869).
* Butanoyl-CoA <=> Crotonoyl-CoA. Butanoyl-CoA + FAD <=> FADH2 + Crotonoyl-CoA (R01175, EC 1.3.8.1). Catalysed by butyryl-CoA dehydrogenase: ACADS (118725539).
* Benzoyl phosphate <=> Benzoate. Benzoyl phosphate + H2O <=> Benzoate + Orthophosphate (R01421, EC 3.6.1.7). Catalysed by acylphosphatase: ACYP1 (118715225), ACYP2 (118717361).
* Pyridoxal <=> 4-Pyridoxate. Pyridoxal + Oxygen + H2O <=> 4-Pyridoxate + Hydrogen peroxide (R01709, EC 1.2.3.1). Catalysed by aldehyde oxidase: 118709128, 118709266.
* Pyridoxamine <=> Pyridoxal. Pyridoxamine + H2O + Oxygen <=> Pyridoxal + Ammonia + Hydrogen peroxide (R01710, EC 1.4.3.5). Catalysed by pyridoxamine 5'-phosphate oxidase: 118721893, PNPO (118726380).
* Pyridoxine <=> Pyridoxal. Pyridoxine + Oxygen <=> Pyridoxal + Hydrogen peroxide (R01711, EC 1.4.3.5). Catalysed by pyridoxamine 5'-phosphate oxidase: 118721893, PNPO.
* (S)-Lactate <=> Pyruvate. (S)-Lactate + NAD+ <=> Pyruvate + NADH + H+ (R00703, EC 1.1.1.27). Catalysed by L-lactate dehydrogenase: 118705805, 118712723, 118712724, 118724041, 118725540, LDHB (118730011).
* epsilon-Caprolactone <=> 6-Hydroxyhexanoic acid. epsilon-Caprolactone + H2O <=> 6-Hydroxyhexanoic acid (R03751, EC 3.1.1.17). Catalysed by gluconolactonase: RGN.
* 6-Hydroxyhexanoic acid <=> Adipate semialdehyde. 6-Hydroxyhexanoic acid + NADP+ <=> Adipate semialdehyde + NADPH + H+ (R05231, EC 1.1.1.2). Catalysed by alcohol dehydrogenase (NADP+): AKR1A1.
* 3-Hydroxy-3-(4-methylpent-3-en-1-yl)glutaryl-CoA <=> 7-Methyl-3-oxo-6-octenoyl-CoA. 3-Hydroxy-3-(4-methylpent-3-en-1-yl)glutaryl-CoA <=> 7-Methyl-3-oxo-6-octenoyl-CoA + Acetate (R08090, EC 4.1.3.4). Catalysed by hydroxymethylglutaryl-CoA lyase: HMGCLL1 (118705804), HMGCL (118723263).
* 3-Hydroxy-5-methylhex-4-enoyl-CoA <=> 5-Methyl-3-oxo-4-hexenoyl-CoA. 3-Hydroxy-5-methylhex-4-enoyl-CoA + NAD+ <=> 5-Methyl-3-oxo-4-hexenoyl-CoA + NADH + H+ (R08094, EC 1.1.1.35). Catalysed by 3-hydroxyacyl-CoA dehydrogenase: HADH.
* O-Phospho-L-serine <=> 3-Phosphonooxypyruvate. O-Phospho-L-serine + 2-Oxoglutarate <=> 3-Phosphonooxypyruvate + L-Glutamate (R04173, EC 2.6.1.52). Catalysed by phosphoserine aminotransferase: PSAT1 (118716459).
* Protoanemonin <=> cis-Acetylacrylate. Protoanemonin + H2O <=> cis-Acetylacrylate (R05510, EC 3.1.1.45). Catalysed by carboxymethylenebutenolidase: CMBL (118703823).
* cis-4-Carboxymethylenebut-2-en-4-olide <=> 2-Maleylacetate. cis-4-Carboxymethylenebut-2-en-4-olide + H2O <=> 2-Maleylacetate (R03893, EC 3.1.1.45). Catalysed by carboxymethylenebutenolidase: CMBL.
* Chloroacetaldehyde <=> Chloroacetic acid. Chloroacetaldehyde + NAD+ + H2O <=> Chloroacetic acid + NADH + H+ (R05286, EC 1.2.1.3). Catalysed by aldehyde dehydrogenase (NAD+): ALDH16A1, 118715078, ALDH1B1, ALDH2, ALDH3A2.
* trans-3-Chloro-2-propene-1-ol <=> trans-3-Chloroallyl aldehyde. trans-3-Chloro-2-propene-1-ol + NAD+ <=> trans-3-Chloroallyl aldehyde + NADH + H+ (R05233, EC 1.1.1.1). Catalysed by S-(hydroxymethyl)glutathione dehydrogenase / alcohol dehydrogenase: 118703748, 118724133.
* trans-3-Chloroallyl aldehyde <=> trans-3-Chloroacrylic acid. trans-3-Chloroallyl aldehyde + H2O <=> trans-3-Chloroacrylic acid + 2 H+ (R05237, EC 1.2.1.3). Catalysed by aldehyde dehydrogenase (NAD+): ALDH16A1, 118715078, ALDH1B1, ALDH2, ALDH3A2.
* cis-3-Chloro-2-propene-1-ol <=> cis-3-Chloroallyl aldehyde. cis-3-Chloro-2-propene-1-ol + NAD+ <=> cis-3-Chloroallyl aldehyde + NADH + H+ (R05234, EC 1.1.1.1). Catalysed by S-(hydroxymethyl)glutathione dehydrogenase / alcohol dehydrogenase: 118703748, 118724133.
* cis-3-Chloroallyl aldehyde <=> cis-3-Chloroacrylic acid. cis-3-Chloroallyl aldehyde + H2O <=> cis-3-Chloroacrylic acid + 2 H+ (R05238, EC 1.2.1.3). Catalysed by aldehyde dehydrogenase (NAD+): ALDH16A1, 118715078, ALDH1B1, ALDH2, ALDH3A2.
* Phenylacetaldehyde <=> Phenylacetic acid. Phenylacetaldehyde + NAD+ + H2O <=> Phenylacetic acid + NADH + H+ (R02536, EC 1.2.1.5). Catalysed by aldehyde dehydrogenase (NAD(P)+): 118706852, 118706853, ALDH3A1.
* Phenylacetaldehyde <=> Phenylacetic acid. Phenylacetaldehyde + NADP+ + H2O <=> Phenylacetic acid + NADPH + H+ (R02537, EC 1.2.1.5). Catalysed by aldehyde dehydrogenase (NAD(P)+): 118706852, 118706853, ALDH3A1.
* cis-2-Chloro-4-carboxymethylenebut-2-en-1,4-olide <=> 2-Chloromaleylacetate. cis-2-Chloro-4-carboxymethylenebut-2-en-1,4-olide + H2O <=> 2-Chloromaleylacetate (R05511, EC 3.1.1.45). Catalysed by carboxymethylenebutenolidase: CMBL.
* trans-4-Carboxymethylenebut-2-en-4-olide <=> 2-Maleylacetate. trans-4-Carboxymethylenebut-2-en-4-olide + H2O <=> 2-Maleylacetate (R06838, EC 3.1.1.45). Catalysed by carboxymethylenebutenolidase: CMBL.
* 2,5-Dichloro-carboxymethylenebut-2-en-4-olide <=> 2,5-Dichloro-4-oxohex-2-enedioate. 2,5-Dichloro-carboxymethylenebut-2-en-4-olide + H2O <=> 2,5-Dichloro-4-oxohex-2-enedioate (R06835, EC 3.1.1.45). Catalysed by carboxymethylenebutenolidase: CMBL.
* 1-Hydroxymethylnaphthalene <=> 1-Naphthaldehyde. 1-Hydroxymethylnaphthalene + NAD+ <=> 1-Naphthaldehyde + NADH + H+ (R06917, EC 1.1.1.1). Catalysed by S-(hydroxymethyl)glutathione dehydrogenase / alcohol dehydrogenase: 118703748, 118724133.
* (2-Naphthyl)methanol <=> 2-Naphthaldehyde. (2-Naphthyl)methanol + NAD+ <=> 2-Naphthaldehyde + NADH + H+ (R06927, EC 1.1.1.1). Catalysed by S-(hydroxymethyl)glutathione dehydrogenase / alcohol dehydrogenase: 118703748, 118724133.
* 2,4-Diamino-6-nitrotoluene <=> 4-Acetamido-2-amino-6-nitrotoluene. 2,4-Diamino-6-nitrotoluene + Acetyl-CoA <=> 4-Acetamido-2-amino-6-nitrotoluene + CoA (R08036, EC 2.3.1.5). Catalysed by arylamine N-acetyltransferase: 118729707, 118730409, 118730410.
* 5-Fluoromuconolactone <=> 2-Maleylacetate. 5-Fluoromuconolactone + H2O <=> 2-Maleylacetate + Hydrofluoric acid (R08120, EC 3.1.1.45). Catalysed by carboxymethylenebutenolidase: CMBL.
* 4-Fluoromuconolactone <=> 2-Maleylacetate. 4-Fluoromuconolactone + H2O <=> 2-Maleylacetate + Hydrofluoric acid (R08121, EC 3.1.1.45). Catalysed by carboxymethylenebutenolidase: CMBL.
* 2,3,5-Trichlorodienelactone <=> 2,3,5-Trichloromaleylacetate. 2,3,5-Trichlorodienelactone + H2O <=> 2,3,5-Trichloromaleylacetate (R09136, EC 3.1.1.45). Catalysed by carboxymethylenebutenolidase: CMBL.
* 3-Chloro-2-methyldienelactone <=> 3-Chloro-2-methylmaleylacetate. 3-Chloro-2-methyldienelactone + H2O <=> 3-Chloro-2-methylmaleylacetate (R09220, EC 3.1.1.45). Catalysed by carboxymethylenebutenolidase: CMBL.
* 2-Chloro-5-methyl-cis-dienelactone <=> 2-Chloro-5-methylmaleylacetate. 2-Chloro-5-methyl-cis-dienelactone + H2O <=> 2-Chloro-5-methylmaleylacetate (R09222, EC 3.1.1.45). Catalysed by carboxymethylenebutenolidase: CMBL.

Other genes on the map
* AMACR (118702855): alpha-methylacyl-CoA racemase [K01796; EC 5.1.99.4]
* FUOM (118719557): fucose mutarotase isoform X1 [K02431; EC 5.1.3.29]
* PDHX (118713640): dihydrolipoamide dehydrogenase-binding protein of pyruvate dehydrogenase complex [K13997]

Modules complete in this genome
* Pentose phosphate pathway (Pentose phosphate cycle) (M00004)
* Pentose phosphate pathway, oxidative phase, glucose-6P => ribulose-5P (M00006)
* Pentose phosphate pathway, non-oxidative phase, fructose-6P => ribose-5P (M00007)
